Mergem of Model Exported from COBRA Toolbox translated to bigg (mergem v1.1.0) (felipeg210303/Bacillus_GEMs_Paper): Cofactor and Prosthetic Group Biosynthesis
Organism: Bacillus subtilis subsp. subtilis str. 168
29 reactions and 35 genes.
The model file names no subsystems; reactions are grouped by the subsystem or pathway that their identifiers have in BiGG, VMH, KEGG or MetaCyc, so a group may be only a fragment of its pathway.

- 2 6,7-Dimethyl-8-(1-D-ribityl)lumazine|6,7-dimethyl-8-(1-D-ribityl)lumazine|6-7-Dimethyl-8--1-D-ribityllumazine|6,7-dimethyl-8-(1-d-ribityl)lumazine => 4-(1-D-Ribitylamino)-5-amino-2,6-dihydroxypyrimidine|4-(1-D-Ribitylamino)-5-aminouracil|4--1-D-Ribitylamino-5-aminouracil|4-(1-D-ribitylamino)-5-amino-2,6-dihydroxypyrimidine + Riboflavin|Lactoflavin|7,8-Dimethyl-10-ribitylisoalloxazine|Vitamin B2|riboflavin|RIBF in the unknown or cytosol or extracellular. Riboflavin synthase alpha chain (EC 2.5.1.9);riboflavin biosynthesis(BSU23240), encoded by ribE [BSU23270] or ypzK [BSU23240].
- ATP|Adenosine 5'-triphosphate|atp + Nicotinamide D-ribonucleotide|NMN|Nicotinamide mononucleotide|Nicotinamide ribonucleotide|Nicotinamide nucleotide|beta-Nicotinamide D-ribonucleotide|beta-Nicotinamide ribonucleotide|beta-Nicotinamide mononucleotide|nicotinamide ribonucleotide|nicotinamide nucleotide => NAD+|NAD|Nicotinamide adenine dinucleotide|DPN|Diphosphopyridine nucleotide|Nadide|Nicotinamideadeninedinucleotide|nad + Pyrophosphate|Pyrophosphoric acid|Diphosphate|PPi|diphosphate|pyrophosphate in the unknown or cytosol or extracellular. Nicotinate-nucleotide adenylyltransferase (EC 2.7.7.18), encoded by nadD [BSU25640].
- L-Aspartate|L-Aspartic acid|2-Aminosuccinic acid|L-aspartate|Aspartate|Aspartic acid|aspartate|l-aspartate + Oxygen|O2|o2|dioxygen => H2O2|Hydrogen peroxide|Oxydol|Hydrogenperoxide|h2o2 + H+|h+ + Iminoaspartate|iminoaspartate in the unknown or cytosol or extracellular. L-aspartate oxidase (EC 1.4.3.16), encoded by nadB [BSU27870].
- L-Aspartate|L-Aspartic acid|2-Aminosuccinic acid|L-aspartate|Aspartate|Aspartic acid|aspartate|l-aspartate + H+|h+ => beta-Alanine|3-Aminopropionic acid|3-Aminopropanoate|beta-alanine + CO2|Carbon dioxide|co2 in the unknown or cytosol or extracellular. Aspartate 1-decarboxylase (EC 4.1.1.11) (EC 4.1.1.15), encoded by panD [BSU22410].
- 4 H+|h+ + Uroporphyrinogen III|UroporphyrinogenIII|uroporphyrinogen-iii <=> 4 CO2|Carbon dioxide|co2 + Coproporphyrinogen III|CoproporphyrinogenIII|coproporphyrinogen iii in the unknown or cytosol or extracellular. Uroporphyrinogen III decarboxylase (EC 4.1.1.37), encoded by hemE [BSU10120].
- 2 S-Adenosyl-L-methionine|S-Adenosylmethionine|Acylcarnitine|S-adenosyl-L-methionine|AdoMet|SAM|s-adenosyl-l-methionine + Uroporphyrinogen III|UroporphyrinogenIII|uroporphyrinogen-iii <=> 2 S-Adenosyl-L-homocysteine|S-Adenosylhomocysteine|S-adenosyl-L-homocysteine|s-adenosyl-homocysteine + Precorrin 2|Dihydrosirohydrochlorin|dihydrosirohydrochlorin + 2 H+|h+ in the unknown or cytosol or extracellular. Uroporphyrinogen-III methyltransferase (EC 2.1.1.107);Uroporphyrinogen-III methyltransferase (EC 2.1.1.107)|Uroporphyrinogen-III synthase (EC 4.2.1.75)(BSU03280), encoded by nasF [BSU03280] or sumT [BSU15610].
- ATP|Adenosine 5'-triphosphate|atp + CoA|Coenzyme A|CoA-SH|CoenzymeA|coA|coenzyme a + H+|h+ + 2-Succinylbenzoate|o-Succinylbenzoate|Succinylbenzoate|2-succinylbenzoate => AMP|Adenosine 5'-monophosphate|Adenylic acid|Adenylate|5'-AMP|5'-Adenylic acid|5'-Adenosine monophosphate|Adenosine 5'-phosphate|amp + Pyrophosphate|Pyrophosphoric acid|Diphosphate|PPi|diphosphate|pyrophosphate + 2-Succinylbenzoyl-CoA|o-Succinylbenzoyl-CoA|Succinylbenzoyl-CoA|O-Succinylbenzoyl-CoA|2-succinylbenzoyl-CoA in the unknown or cytosol or extracellular. O-succinylbenzoic acid--CoA ligase (EC 6.2.1.26), encoded by menE [BSU30790].
- FMN|Riboflavin-5-phosphate|Flavin mononucleotide|flavin mononucleotide|fmn + H+|h+ + NADH|DPNH|Nicotinamide adenine dinucleotide - reduced|Nicotinamideadeninedinucleotide-reduced|nadh => flavin mononucleotide reduced|Reduced FMN|FMNH2|ReducedFMN|fmnh2 + NAD+|NAD|Nicotinamide adenine dinucleotide|DPN|Diphosphopyridine nucleotide|Nadide|Nicotinamideadeninedinucleotide|nad in the unknown or cytosol or extracellular. FMNh2:NAD+oxidoreductase (EC 1.5.1.-, 1.5.1.36, 1.5.1.39), encoded by nfrAB [BSU03860].
- S-Formylglutathione + H+|h+ + NADH|DPNH|Nicotinamide adenine dinucleotide - reduced|Nicotinamideadeninedinucleotide-reduced|nadh => S-(Hydroxymethyl)glutathione + NAD+|NAD|Nicotinamide adenine dinucleotide|DPN|Diphosphopyridine nucleotide|Nadide|Nicotinamideadeninedinucleotide|nad in the unknown or cytosol or extracellular. S-(hydroxymethyl)glutathionedehydrogenase (EC 1.1.1, 1.1.1.284), encoded by adhB [BSU26970].
- 2 H+|h+ + 2 NADPH|TPNH|Nicotinamide adenine dinucleotide phosphate - reduced|Nicotinamideadeninedinucleotidephosphate-reduced|nadph + 7-Cyano-7-carbaguanine | 7-Cyano-7-deazaguanine => 7-Aminomethyl-7-carbaguanine + 2 NADP+|NADP|Nicotinamide adenine dinucleotide phosphate|beta-Nicotinamide adenine dinucleotide phosphate|TPN|Triphosphopyridine nucleotide|Nicotinamide adenine dinucleotide phosphate -|Nicotinamideadeninedinucleotidephosphate|nadp in the unknown or cytosol or extracellular. 7-aminomethyl-7-carbaguanine:NADP+oxidoreductase (EC 1.7.1.13), encoded by queF [BSU13750].
- ATP|Adenosine 5'-triphosphate|atp + H+|h+ + L-Serine|L-2-Amino-3-hydroxypropionic acid|L-3-Hydroxy-alanine|L-serine|Serine|l-serine|2-Amino-3-hydroxypropionic acid|3-Hydroxyalanine|serine|DL-Serine => Pyrophosphate|Pyrophosphoric acid|Diphosphate|PPi|diphosphate|pyrophosphate + (L-Seryl)adenylate in the unknown or cytosol or extracellular. Aminoglycoside 6-adenylyltransferase (EC 2.7.7.-), encoded by aadK [BSU26790].
- Glycerone phosphate|Dihydroxyacetone phosphate|Dihydroxyacetonephosphate|glycerone-phosphate|glycerone phosphate|dihydroxy-acetone-phosphate + Iminoaspartate|iminoaspartate => 2 H2O|Water|HO-|OH-|h2o + H+|h+ + Orthophosphate|Phosphate|Phosphoric acid|Orthophosphoric acid|phosphate|pi + Pyridine-2,3-dicarboxylate|Quinolinic acid|Quinolinate|2,3-Pyridinedicarboxylic acid|quinolinate in the unknown or cytosol or extracellular. Quinolinate synthetase (EC 4.1.99.-) (EC 2.5.1.72), encoded by nadA [BSU27850].
- H2O|Water|HO-|OH-|h2o + 4 Porphobilinogen|porphobilinogen => Hydroxymethylbilane|hydroxymethylbilane + 4 NH3|Ammonia|Ammonium|NH4+|NH4plus|nh4+ in the unknown or cytosol or extracellular. Porphobilinogen deaminase (EC 2.5.1.61) (EC 4.3.1.8), encoded by hemC [BSU28150].
- 7-Carboxy-7-carbaguanine | 7-Carboxy-7-deazaguanine + ATP|Adenosine 5'-triphosphate|atp + NH3|Ammonia|Ammonium|NH4+|NH4plus|nh4+ => ADP|Adenosine 5'-diphosphate|adp + H2O|Water|HO-|OH-|h2o + Orthophosphate|Phosphate|Phosphoric acid|Orthophosphoric acid|phosphate|pi + 7-Cyano-7-carbaguanine | 7-Cyano-7-deazaguanine in the unknown or cytosol or extracellular. 7-carboxy-7-carbaguanine:ammonialigase(ADP-forming) (EC 6.3.4.20), encoded by queD [BSU13730].
- ATP|Adenosine 5'-triphosphate|atp + Pyridoxine <=> ADP|Adenosine 5'-diphosphate|adp + Pyridoxinephosphate in the unknown or cytosol or extracellular. ATP:pyridoxine5'-phosphotransferase (EC 2.7.1.35), encoded by pdxK [BSU38020].
- H2O|Water|HO-|OH-|h2o + Nicotinamide D-ribonucleotide|NMN|Nicotinamide mononucleotide|Nicotinamide ribonucleotide|Nicotinamide nucleotide|beta-Nicotinamide D-ribonucleotide|beta-Nicotinamide ribonucleotide|beta-Nicotinamide mononucleotide|nicotinamide ribonucleotide|nicotinamide nucleotide => H+|h+ + Orthophosphate|Phosphate|Phosphoric acid|Orthophosphoric acid|phosphate|pi + N-Ribosylnicotinamide|1-(beta-D-Ribofuranosyl)nicotinamide in the unknown or cytosol or extracellular. 5'-nucleotidase yjjG (EC 3.1.3.5);2',3'-cyclic-nucleotide 2'-phosphodiesterase (EC 3.1.4.16)|5'-nucleotidase (EC 3.1.3.5)(BSU07840) (EC 3.1.3.-), encoded by yfkN [BSU07840] or pynN [BSU07330].
- 3 Oxygen|O2|o2|dioxygen + 2 Protoporphyrinogen IX|ProtoporphyrinogenIX <=> 6 H2O|Water|HO-|OH-|h2o + 2 Protoporphyrin|Protoporphyrin IX|Porphyrinogen IX|protoporphyrin ix in the unknown or cytosol or extracellular. Protoporphyrinogen IX oxidase, aerobic (EC 1.3.3.4), encoded by hemY [BSU10140].
- 2-Amino-4-hydroxy-6-(erythro-1,2,3-trihydroxypropyl)dihydropteridine triphosphate|6-(L-erythro-1,2-Dihydroxypropyl 3-triphosphate)-7,8-dihydropterin|6-[(1S,2R)-1,2-Dihydroxy-3-triphosphooxypropyl]-7,8-dihydropterin|2-amino-4-hydroxy-6-(erythro-1,2,3-trihydroxypropyl)dihydropteridine triphosphate|2-Amino-4-hydroxy-6--erythro-1-2-3-trihydroxypropyldihydropteridinetriphosphate|7,8-Dihydroneopterin 3'-triphosphate + H2O|Water|HO-|OH-|h2o => Acetaldehyde|Ethanal|acetaldehyde|AALD + 6-Carboxy-5,6,7,8-tetrahydropterin | 6-Carboxytetrahydropterin + Triphosphate|Inorganic triphosphate|Tripolyphosphate in the unknown or cytosol or extracellular. 7,8-dihydroneopterin3'-triphosphateacetaldehyde-lyase(6-carboxy-5,6,7,8-tetrahydropterinandtriphosphate-forming) (EC 4.1.2.50), encoded by cypC [BSU02100].
- 6-Carboxy-5,6,7,8-tetrahydropterin | 6-Carboxytetrahydropterin => 7-Carboxy-7-carbaguanine | 7-Carboxy-7-deazaguanine + NH3|Ammonia|Ammonium|NH4+|NH4plus|nh4+ in the unknown or cytosol or extracellular. 6-carboxy-5,6,7,8-tetrahydropterinammonia-lyase (EC 4.3.99.3), encoded by queC [BSU13720].
- Chorismate|Chorismic acid|chorismate + L-Glutamine|L-2-Aminoglutaramic acid|L-glutamine|l-glutamine <=> 4-Amino-4-deoxychorismate|ADC|4-amino-4-deoxychorismate + L-Glutamate|L-Glutamic acid|L-Glutaminic acid|L-glutamate|GLU|Glutamate|l-glutamate|Glutaminic acid|2-Aminoglutaric acid|glutamate|DL-Glutamate|DL-Glutaminic acid in the unknown or cytosol or extracellular. Para-aminobenzoate synthase, aminase component (EC 2.6.1.85);Anthranilate synthase, amidotransferase component (EC 4.1.3.27)|Para-aminobenzoate synthase, amidotransferase component (EC 2.6.1.85)(BSU00750), encoded by pabB [BSU00740] and pabA [BSU00750].
- 4-Amino-4-deoxychorismate|ADC|4-amino-4-deoxychorismate => 4-Aminobenzoate|ABEE|4-Aminobenzoic acid|p-Aminobenzoate|4-aminobenzoate|p-aminobenzoate + H+|h+ + Pyruvate|Pyruvic acid|2-Oxopropanoate|2-Oxopropanoic acid|Pyroracemic acid|pyruvate in the unknown or cytosol or extracellular. Aminodeoxychorismate lyase (EC 4.1.3.38), encoded by pabC [BSU00760].
- ATP|Adenosine 5'-triphosphate|atp + Dihydropteroate|7,8-Dihydropteroate|dihydropteroate|7,8-dihydropteroate + L-Glutamate|L-Glutamic acid|L-Glutaminic acid|L-glutamate|GLU|Glutamate|l-glutamate|Glutaminic acid|2-Aminoglutaric acid|glutamate|DL-Glutamate|DL-Glutaminic acid => ADP|Adenosine 5'-diphosphate|adp + Dihydrofolate|Dihydrofolic acid|7,8-Dihydrofolate|7,8-Dihydrofolic acid|7,8-Dihydropteroylglutamate|dihydrofolate|7-8-Dihydrofolate|7,8-dihydrofolate + H+|h+ + Orthophosphate|Phosphate|Phosphoric acid|Orthophosphoric acid|phosphate|pi in the unknown or cytosol or extracellular. Dihydrofolate synthase (EC 6.3.2.12)|Folylpolyglutamate synthase (EC 6.3.2.17), encoded by folC [BSU28080].
- 2-Oxoglutarate|Oxoglutaric acid|2-Ketoglutaric acid|alpha-Ketoglutaric acid|2-oxoglutarate + O-Phospho-4-hydroxy-L-threonine|4-(Phosphonooxy)-threonine|4-(Phosphonooxy)-L-threonine <=> L-Glutamate|L-Glutamic acid|L-Glutaminic acid|L-glutamate|GLU|Glutamate|l-glutamate|Glutaminic acid|2-Aminoglutaric acid|glutamate|DL-Glutamate|DL-Glutaminic acid + 2-Oxo-3-hydroxy-4-phosphobutanoate|alpha-Keto-3-hydroxy-4-phosphobutyrate|(3R)-3-Hydroxy-2-oxo-4-phosphonooxybutanoate in the unknown or cytosol or extracellular. Phosphoserine aminotransferase (EC 2.6.1.52), encoded by serC [BSU10020].
- Chorismate|Chorismic acid|chorismate <=> Isochorismate|Isochorismic acid|isochorismate in the unknown or cytosol or extracellular. Menaquinone-specific isochorismate synthase (EC 5.4.4.2);Isochorismate synthase (EC 5.4.4.2) of siderophore biosynthesis(BSU31990), encoded by menF [BSU30830] or dhbC [BSU31990].
- Geranyl diphosphate|Geranyldiphosphate|geranyl diphosphate + Isopentenyl diphosphate|delta3-Isopentenyl diphosphate|delta3-Methyl-3-butenyl diphosphate|Isopentenyldiphosphate|isopentenyl diphosphate => trans,trans-Farnesyl diphosphate|Farnesyl diphosphate|Farnesyl pyrophosphate|2-trans,6-trans-Farnesyl diphosphate|Farnesyldiphosphate|trans,trans-farnesyl diphosphate|trans, trans-farnesyl diphosphate + Pyrophosphate|Pyrophosphoric acid|Diphosphate|PPi|diphosphate|pyrophosphate in the unknown or cytosol or extracellular. Geranyltranstransferase (farnesyldiphosphate synthase) (EC 2.5.1.10), encoded by ispA [BSU24280].
- ATP|Adenosine 5'-triphosphate|atp + Pantothenate|Pantothenic acid|(R)-Pantothenate|R-Pantothenate|pantothenate|PAN => D-4'-Phosphopantothenate|(R)-4'-Phosphopantothenate|D-4-Phosphopantothenate + ADP|Adenosine 5'-diphosphate|adp in the unknown or cytosol or extracellular. Pantothenate kinase type III, CoaX-like (EC 2.7.1.33);Pantothenate kinase (EC 2.7.1.33)(BSU23760), encoded by coaA [BSU23760] or coaX [BSU00700].
- 5-(2-Hydroxyethyl)-4-methylthiazole|4-Methyl-5-(2'-hydroxyethyl)-thiazole|4-Methyl-5-(2-hydroxyethyl)-thiazole|4-Methyl-5--2-hydroxyethyl-thiazole|4-methyl-5-(2-hydroxyethyl)-thiazole + ATP|Adenosine 5'-triphosphate|atp => 4-Methyl-5-(2-phosphoethyl)-thiazole|4-Methyl-5-(2-phosphono-oxyethyl)-thiazole|4-Methyl-5--2-phosphoethyl-thiazole|4-methyl-5-(2- phosphoethyl)-thiazole + ADP|Adenosine 5'-diphosphate|adp in the unknown or cytosol or extracellular. hydroxyethylthiazole kinase (EC 2.7.1.50), encoded by thiM [BSU38300].
- D-Ribulose 5-phosphate|D-Ribulose5-phosphate|D-ribulose 5-phosphate => 3,4-Dihydroxy-2-butanone 4-phosphate|3,4-dihydroxy-2-butanone 4-phosphate|3-4-dihydroxy-2-butanone4-phosphate + Formate|Methanoic acid|Formic acid|formate|FORM + H+|h+ in the unknown or cytosol or extracellular. 3,4-dihydroxy-2-butanone 4-phosphate synthase|GTP cyclohydrolase II (EC 3.5.4.25) (EC 4.1.99.12), encoded by ribBA [BSU23260].
- S-Adenosyl-L-methionine|S-Adenosylmethionine|Acylcarnitine|S-adenosyl-L-methionine|AdoMet|SAM|s-adenosyl-l-methionine + Dethiobiotin|Desthiobiotin|dethiobiotin + Sulfur|S|Sulfur, precipitated => Biotin|D-Biotin|Vitamin H|Coenzyme R|BIOT|biotin + 5'-Deoxyadenosine + H+|h+ + L-Methionine|Methionine|L-2-Amino-4methylthiobutyric acid|2-Amino-4-(methylthio)butyric acid|L-methionine|methionine|l-methionine in the unknown or cytosol or extracellular. Biotin synthase (EC 2.8.1.6), encoded by bioB [BSU30200].